FP (Clem-Jos/pairwise_tool_comp): Glycolysis/Gluconeogenesis
Organism: an organism or community that the file does not name
18 reactions and 23 genes.

1. enolase, EC 4.2.1.11
   D-Glycerate 2-phosphate <-> H2O + Phosphoenolpyruvate  (cytoplasm)
   Genes: COBRAProtein237

2. pyruvate kinase, EC 2.7.1.40
   proton + ADP + Phosphoenolpyruvate -> ATP(4-) + pyruvate  (cytoplasm)
   Genes: COBRAProtein526 or COBRAProtein527

3. glucose-1-phosphate adenylyltransferase, EC 2.7.7.27
   proton + ATP(4-) + D-Glucose 1-phosphate -> Diphosphate + ADPglucose  (cytoplasm)
   Genes: COBRAProtein297 and COBRAProtein298

4. glycogen synthase (ADPGlc), EC 2.4.1.21
   ADPglucose -> proton + ADP + Glycogen  (cytoplasm)
   Genes: COBRAProtein294

5. hexokinase (D-glucose:ATP), EC 2.7.1.1
   ATP(4-) + D-Glucose -> proton + D-Glucose 6-phosphate + ADP  (cytoplasm)
   Genes: COBRAProtein101 or COBRAProtein330

6. alpha-D-Glucose 6-phosphate ketol-isomerase, EC 5.3.1.9
   D-Glucose 6-phosphate <-> beta-D-glucose 6-phosphate  (cytoplasm)
   Genes: COBRAProtein277

7. beta-D-Glucose 6-phosphate ketol-isomerase, EC 5.3.1.9
   beta-D-glucose 6-phosphate <-> D-Fructose 6-phosphate  (cytoplasm)
   Genes: COBRAProtein277

8. phosphofructokinase, EC 2.7.1.11
   ATP(4-) + D-Fructose 6-phosphate -> proton + ADP + D-Fructose 1,6-bisphosphate  (cytoplasm)
   Genes: (COBRAProtein464 and COBRAProtein465) or (COBRAProtein466 and COBRAProtein467) or COBRAProtein468

9. fructose-bisphosphate aldolase, EC 4.1.2.13
   D-Fructose 1,6-bisphosphate <-> Dihydroxyacetone phosphate + Glyceraldehyde 3-phosphate  (cytoplasm)
   Genes: COBRAProtein241

10. D-Fructose 1-phosphate D-glyceraldehyde-3-phosphate-lyase, EC 4.1.2.13
   D-Fructose 1-phosphate <-> D-Glyceraldehyde + Dihydroxyacetone phosphate  (cytoplasm)
   Genes: COBRAProtein241

11. triose-phosphate isomerase, EC 5.3.1.1
   Dihydroxyacetone phosphate <-> Glyceraldehyde 3-phosphate  (cytoplasm)
   Genes: COBRAProtein570

12. glyceraldehyde-3-phosphate dehydrogenase, EC 1.2.1.12
   hydrogenphosphate + Nicotinamide adenine dinucleotide + Glyceraldehyde 3-phosphate <-> proton + Nicotinamide adenine dinucleotide - reduced + 3-Phospho-D-glyceroyl phosphate  (cytoplasm)
   Genes: COBRAProtein234

13. phosphoglycerate kinase, EC 2.7.2.3
   ATP(4-) + 3-Phospho-D-glycerate <-> ADP + 3-Phospho-D-glyceroyl phosphate  (cytoplasm)
   Genes: COBRAProtein472

14. glucose-6-phosphate isomerase, EC 5.3.1.9
   D-Glucose 6-phosphate <-> D-Fructose 6-phosphate  (cytoplasm)
   Genes: COBRAProtein277

15. phosphoglucomutase, EC 5.4.2.2
   D-Glucose 1-phosphate <-> D-Glucose 6-phosphate  (cytoplasm)
   Genes: COBRAProtein479

16. ATPD-glucose 6-phosphotransferase, EC 2.7.1.1
   ATP(4-) + beta D-glucose -> proton + ADP + beta-D-glucose 6-phosphate  (cytoplasm)
   Genes: COBRAProtein101 or COBRAProtein330

17. Pyruvate,phosphate dikinase., EC 2.7.9.1
   hydrogenphosphate + ATP(4-) + pyruvate -> proton + Phosphoenolpyruvate + AMP + Diphosphate  (cytoplasm)
   Genes: COBRAProtein498

18. phosphoglycerate mutase, EC 5.4.2.1
   D-Glycerate 2-phosphate <-> 3-Phospho-D-glycerate  (cytoplasm)
   Genes: COBRAProtein476 or COBRAProtein477 or COBRAProtein478